KBase model GCF_000013105.1: Methane metabolism
Organism: Moorella thermoacetica ATCC 39073
5 reactions and 13 genes.
The model file names no subsystems; reactions are grouped by the subsystem or pathway that their identifiers have in BiGG, VMH, KEGG or MetaCyc, so a group may be only a fragment of its pathway.

- H+ + CoM-S-S-CoB + Dihydromethanophenazine => CoM + HTP + Methanophenazine in the cytosol. Coenzyme B:coenzyme M:methanophenazine oxidoreductase (EC 1.8.98.1), encoded by (Moth_0440 and Moth_0810 and Moth_1195) or (Moth_0439 and Moth_0809 and Moth_1196) or (Moth_1453 and Moth_0441). KEGG R04540.
- Phosphoenolpyruvate + Sulfite => (2R)-Phosphosulfolactate in the cytosol. (2R)-O-phospho-3-sulfolactate sulfo-lyase (EC 4.4.1.19), encoded by Moth_0118. KEGG R07476.
- ATP + D-fructose-6-phosphate <=> ADP + H+ + D-fructose-1,6-bisphosphate in the cytosol. ATP:D-fructose-6-phosphate 1-phosphotransferase (EC 2.7.1.11), encoded by Moth_1738 and Moth_1868. KEGG R00756.
- H2O + D-fructose-1,6-bisphosphate => Phosphate + D-fructose-6-phosphate in the cytosol. D-Fructose-1,6-bisphosphate 1-phosphohydrolase (EC 3.1.3.11), encoded by Moth_2266. KEGG R00762.
- D-fructose-1,6-bisphosphate <=> Glycerone-phosphate + Glyceraldehyde3-phosphate in the cytosol. D-fructose-1,6-bisphosphate D-glyceraldehyde-3-phosphate-lyase (glycerone-phosphate-forming) (EC 4.1.2.13), encoded by Moth_2404. KEGG R01068.

Genes: Moth_1738, Moth_1868, Moth_2266, Moth_2404, Moth_0440, Moth_0810, Moth_1195, Moth_0439, Moth_0809, Moth_1196, Moth_1453, Moth_0441, Moth_0118